Valine, leucine, and isoleucine metabolism in an organism or community that the file does not name
Subsystem of SRR9275086.asm1 (Gibbons-Lab/2021_microbiome_course_data), a genome-scale metabolic model of an organism or community that the file does not name. It holds 18 reactions and 17 genes.
The model file names no subsystems; reactions are grouped by the subsystem or pathway that their identifiers have in BiGG, VMH, KEGG or MetaCyc, so a group may be only a fragment of its pathway.

1. Dihydroxy-acid dehydratase (2,3-dihydroxy-3-methylbutanoate), EC 4.2.1.9
   (R)-2,3-Dihydroxy-3-methylbutanoate → 3-Methyl-2-oxobutanoate + H2O  (cytosol)
   Genes: k141_47_546
   Rhea 24809, 24810; KEGG R04441; MetaNetX MNXR97358

2. 2-isopropylmalate synthase, EC 2.3.3.13
   3-Methyl-2-oxobutanoate + Acetyl-CoA + H2O → 3-Carboxy-3-hydroxy-4-methylpentanoate + CoA + H+  (cytosol)
   Genes: k141_47_152
   Rhea 21524, 21525; KEGG R01213; MetaNetX MNXR100879

3. 2-isopropylmalate hydratase, EC 4.2.1.33
   2-Isopropylmaleate + H2O ⇌ 3-Carboxy-3-hydroxy-4-methylpentanoate  (cytosol)
   Genes: k141_47_183 or k141_47_184 or (k141_47_183 and k141_47_184)
   Rhea 16293, 16294; KEGG R03968; MetaNetX MNXR100826

4. Valine transaminase, EC 2.6.1.42, 2.6.1.6
   2-Oxoglutarate + L-Valine ⇌ 3-Methyl-2-oxobutanoate + L-Glutamate  (cytosol)
   Genes: k141_29_94 or k141_47_258
   Rhea 24813, 24814; KEGG R01214; MetaNetX MNXR96230

5. Valine-pyruvate aminotransferase, EC 2.6.1.66
   3-Methyl-2-oxobutanoate + L-Alanine ⇌ Pyruvate + L-Valine  (cytosol)
   Genes: k141_4_12
   Rhea 22912, 22913; KEGG R01215; MetaNetX MNXR105217

6. 2-aceto-2-hydroxybutanoate synthase, EC 2.2.1.6
   2-Oxobutanoate + H+ + Pyruvate → (S)-2-Aceto-2-hydroxybutanoate + CO2  (cytosol)
   Genes: k141_47_224 or k141_47_225 or (k141_47_224 and k141_47_225)
   Rhea 27654, 27655; KEGG R08648; MetaNetX MNXR95260

7. Ketol-acid reductoisomerase (2-Acetolactate), EC 1.1.1.86
   (S)-2-Aceto-2-hydroxybutanoate + H+ + NADPH ⇌ (R)-2,3-Dihydroxy-3-methylpentanoate + NADP+  (cytosol)
   Genes: k141_47_87 or k141_47_88
   Rhea 13493, 13494; MetaNetX MNXR100902

8. Dihydroxy-acid dehydratase (2,3-dihydroxy-3-methylpentanoate), EC 4.2.1.9
   (R)-2,3-Dihydroxy-3-methylpentanoate → (S)-3-Methyl-2-oxopentanoate + H2O  (cytosol)
   Genes: k141_47_546
   Rhea 27694, 27695; KEGG R05070; MetaNetX MNXR97359

9. Isoleucine transaminase, EC 2.6.1.42
   2-Oxoglutarate + L-Isoleucine ⇌ (S)-3-Methyl-2-oxopentanoate + L-Glutamate  (cytosol)
   Genes: k141_29_94 or k141_47_80
   Rhea 24801, 24802; KEGG R02199; MetaNetX MNXR96228

10. Leucine transaminase, EC 2.6.1.42, 2.6.1.6, 2.6.1.67
   2-Oxoglutarate + L-Leucine ⇌ 4-Methyl-2-oxopentanoate + L-Glutamate  (cytosol)
   Genes: k141_29_94 or k141_47_80
   Rhea 18321, 18322; KEGG R01090; MetaNetX MNXR96229

11. Acetolactate synthase, EC 2.2.1.6
   H+ + 2 Pyruvate → (S)-2-Acetolactate + CO2  (cytosol)
   Genes: k141_47_224 or k141_47_225 or (k141_47_224 and k141_47_225)
   Rhea 25249, 25250; KEGG R00226; MetaNetX MNXR95271

12. Ketol-acid reductoisomerase (2,3-dihydroxy-3-methylbutanoate), EC 1.1.1.383, 1.1.1.86
   (R)-2,3-Dihydroxy-3-methylbutanoate + NADP+ ⇌ (S)-2-Acetolactate + H+ + NADPH  (cytosol)
   Genes: k141_47_87 or k141_47_88
   Rhea 22068, 22069; KEGG R04439; MetaNetX MNXR97523

13. IBHH
   2 methylbutyraldehyde + NADH ⇌ H+ + Isobutanol + NAD+  (cytosol)
   Genes: k141_47_322 or k141_47_405

14. 3-isopropylmalate dehydrogenase, EC 1.1.1.85
   3-Carboxy-2-hydroxy-4-methylpentanoate + NAD+ → 3-Carboxy-4-methyl-2-oxopentanoate + H+ + NADH  (cytosol)
   Genes: k141_6_21
   Rhea 10892, 10893; KEGG R04426; MetaNetX MNXR100878

15. 2-Oxo-4-methyl-3-carboxypentanoate decarboxylation, EC 1.1.1.85
   3-Carboxy-4-methyl-2-oxopentanoate + H+ → 4-Methyl-2-oxopentanoate + CO2  (cytosol)
   Genes: k141_6_21 (can also be spontaneous)
   Rhea 25078, 25079; KEGG R01652; MetaNetX MNXR102180

16. 3-isopropylmalate dehydratase, EC 4.2.1.33
   3-Carboxy-2-hydroxy-4-methylpentanoate ⇌ 2-Isopropylmaleate + H2O  (cytosol)
   Genes: k141_47_183 or k141_47_184 or (k141_47_183 and k141_47_184)
   Rhea 10676, 10677; KEGG R04001; MetaNetX MNXR100827

17. L-threonine deaminase, EC 4.3.1.19
   L-Threonine → 2-Oxobutanoate + Ammonium  (cytosol)
   Genes: k141_43_54 or k141_47_224 or k141_47_225 or k141_47_671
   Rhea 22108, 22109; KEGG R00996; MetaNetX MNXR104714

18. Isoleucine biosynthesi step i
   2-Oxobutanoate + Hydroxy ethyl Thiamin diphosphate → (S)-2-Aceto-2-hydroxybutanoate + Thiamine diphosphate  (cytosol)
   Genes: k141_47_225 or (k141_47_224 and k141_47_225)
   MetaNetX MNXR105294